Cofactors VitB6Metabolism in an organism that the file does not name
Subsystem of OptFlux repository model iTH366, a genome-scale metabolic model of an organism that the file does not name. It holds 9 reactions and 3 genes.

- Glyceraldehyde 3 phosphate + D Ribulose 5 phosphate + L Glutamine <=> Pyridoxal 5 phosphate + L Glutamate in the cytosol. rxn05144, encoded by PF11_0169.
- H2O_H2O + Pyridoxal 5 phosphate => Phosphate_HO4P + Pyridoxal_C8H9NO3 in the cytosol. pyridoxal_phosphatase (EC 3.1.3.74), no gene assigned.
- ATP_C10H12N5O13P3 + Pyridoxal_C8H9NO3 => ADP_C10H12N5O10P2 + H_H + Pyridoxal 5 phosphate in the cytosol. pyridoxal_kinase (EC 2.7.1.35), encoded by PFF0775w.
- H2O_H2O + Pyridoxamine 5 phosphate => Phosphate_HO4P + Pyridoxamine_C8H13N2O2 in the cytosol. pyridoxal_phosphatase (EC 3.1.3.74), no gene assigned.
- ATP_C10H12N5O13P3 + Pyridoxamine_C8H13N2O2 => ADP_C10H12N5O10P2 + H_H + Pyridoxamine 5 phosphate in the cytosol. pyridoxal_kinase (EC 2.7.1.35), encoded by PFF0775w.
- H2O_H2O + O2_O2 + Pyridoxamine 5 phosphate => Hydrogen peroxide + Ammonium_H4N + Pyridoxal 5 phosphate in the cytosol. pyridoxal 5'-phosphate synthase (EC 1.4.3.5), encoded by PF14_0570.
- O2_O2 + Pyridoxine 5 phosphate => Hydrogen peroxide + Pyridoxal 5 phosphate in the cytosol. pyridoxal 5'-phosphate synthase (EC 1.4.3.5), encoded by PF14_0570.
- H2O_H2O + Pyridoxine 5 phosphate => Phosphate_HO4P + Pyridoxine_C8H11NO3 in the cytosol. pyridoxal_phosphatase (EC 3.1.3.74), no gene assigned.
- ATP_C10H12N5O13P3 + Pyridoxine_C8H11NO3 => ADP_C10H12N5O10P2 + H_H + Pyridoxine 5 phosphate in the cytosol. pyridoxal_kinase (EC 2.7.1.35), encoded by PFF0775w.